AGORA2 Escherichia coli O104 H4 str 11 3677: genome-scale metabolic model of Escherichia coli O104 H4 str 11 3677 (version 2.01)
AGORA2 reconstructs the metabolism of human-associated microbes: drafts from KBase/ModelSEED refined with the DEMETER pipeline (Heinken et al. 2023, PMID 36658342).

The model has 3625 reactions, 3139 metabolites and 1396 genes. Metabolites by compartment: cytosol 2015, extracellular space 562, periplasm 562.

Subsystems (reactions, genes):
- Transport, periplasmatic: 1159, 0
- Exchange/demand reaction: 582, 115
- Glycerophospholipid metabolism: 205, 76
- Drug metabolism: 185, 4
- Fatty acid synthesis: 132, 11
- Nucleotide interconversion: 86, 74
- Arginine and proline metabolism: 44, 65
- Reactions with no subsystem: 41, 20
- Cell wall biosynthesis: 39, 36
- Glycolysis/gluconeogenesis: 38, 70
- Pyruvate metabolism: 35, 71
- Xenobiotics metabolism: 34, 43
- Pentose and glucuronate interconversions: 33, 48
- Phenylalanine metabolism: 33, 41
- Fructose and mannose metabolism: 33, 53
- Valine, leucine, and isoleucine metabolism: 32, 38
- Pentose phosphate pathway: 32, 44
- Lipopolysaccharide biosynthesis: 31, 32
- Methionine and cysteine metabolism: 30, 42
- Ubiquinone and other terpenoid-quinone biosynthesis: 29, 18
- Folate metabolism: 29, 36
- Citric acid cycle: 26, 38
- Starch and sucrose metabolism: 25, 29
- Flavonoid, isoflavonoid, and polyphenol metabolism: 24, 22
- Glycine, serine, alanine, and threonine metabolism: 23, 44
- Pyrimidine synthesis: 23, 22
- Lysine metabolism: 21, 24
- Fatty acid oxidation: 21, 22
- Vitamin B12 metabolism: 21, 14
- Glyoxylate and dicarboxylate metabolism: 20, 41
- Aminosugar metabolism: 20, 36
- NAD metabolism: 20, 27
- Terpenoid backbone biosynthesis: 20, 16
- Biotin metabolism: 19, 12
- Tryptophan metabolism: 18, 27
- Peptide metabolism: 18, 10
- Propanoate metabolism: 17, 30
- Purine catabolism: 17, 25
- Galactose metabolism: 17, 23
- Pyrimidine catabolism: 16, 20
- Histidine metabolism: 16, 18
- Vitamin B6 metabolism: 15, 19
- Miscellaneous: 15, 32
- Thiamine metabolism: 15, 23
- Vitamin B2 metabolism: 14, 18
- CoA synthesis: 13, 11
- Glutamate metabolism: 13, 21
- Sulfur metabolism: 13, 21
- Purine synthesis: 13, 13
- Sphingolipid metabolism: 13, 7
- Glutathione metabolism: 12, 24
- Alanine and aspartate metabolism: 12, 18
- Inositol phosphate metabolism: 11, 10
- Tyrosine metabolism: 9, 22
- Butanoate metabolism: 9, 8
- Urea cycle: 9, 20
- Heme synthesis: 9, 10
- Ascorbate and aldarate metabolism: 8, 10
- Beta-alanine metabolism: 8, 19
- N-glycan degradation: 7, 7
- Nitrogen metabolism: 7, 6
- Bile acid metabolism: 6, 2
- Plant polysaccharide degradation: 6, 6
- Nucleotide sugar metabolism: 6, 11
- Others: 6, 8
- Vitamin A metabolism: 6, 15
- Methane metabolism: 5, 6
- O-glycan degradation: 5, 3
- Unassigned: 5, 9
- Aminobenzoate degradation: 4, 5
- Nucleotide salvage pathway: 4, 6
- Phenylpropanoid biosynthesis: 4, 2
- Cholesterol metabolism: 4, 4
- Squalene and cholesterol synthesis: 4, 9
- Geraniol degradation: 4, 9
- Zeatin biosynthesis: 3, 4
- Fluorobenzoate degradation: 3, 1
- Benzoate degradation: 3, 2
- Steroid metabolism: 3, 5
- Tetrahydrobiopterin metabolism: 3, 2
- Fatty acid biosynthesis: 3, 2
- Selenoamino acid metabolism: 3, 5
- ROS detoxification: 3, 9
- Toluene degradation: 2, 3
- Atrazine degradation: 2, 2
- Oxidative phosphorylation: 2, 3
- Biosynthesis of siderophore group nonribosomal peptides: 2, 3
- Polyketide sugar unit biosynthesis: 2, 1
- Nicotine degradation: 2, 2
- Primary amine metabolism: 2, 2
- Diterpenoid biosynthesis: 2, 1
- tRNA Charging: 2, 3
- Bile acid synthesis: 2, 12
- Taurine and hypotaurine metabolism: 2, 7
- Histone phosphorylation: 2, 5
- Limonene and pinene degradation: 2, 3
- Naphthalene degradation: 2, 2
- CoA catabolism: 2, 3
- Carbon fixation pathways in prokaryotes: 1, 4
- Glycine, serine and threonine metabolism: 1, 1
- Ether lipid metabolism: 1, 1
- Transport, extracellular: 1, 0
- C5-branched dibasic acid metabolism: 1, 2
- Heparan sulfate degradation: 1, 2
- Glycosphingolipid metabolism: 1, 1
- Arachidonic acid metabolism: 1, 2
- D-Arginine and D-ornithine metabolism: 1, 2
- Cyanoamino acid metabolism: 1, 3
- Lipoate metabolism: 1, 2
- Carbon fixation in photosynthetic organisms: 1, 1
- Isoquinoline alkaloid biosynthesis: 1, 1